One subsystem of Gut microbiome atlas model msp_0133, a genome-scale metabolic model of Coprococcus sp. 2789STDY5608819 / [Clostridium] sp. CAG:264 (metagenomic species pangenome msp_0133): 11 reactions.
The model file names no subsystems; reactions are grouped by the subsystem or pathway that their identifiers have in BiGG, VMH, KEGG or MetaCyc, so a group may be only a fragment of its pathway.

reaction | equation | compartment | EC | gene rule | PMID
Propinol adenylate:CoA ligase (AMP-forming) | CoA + Propionyladenylate => AMP + Propionyl-CoA | cytosol | 6.2.1.1, 6.2.1.17 | - | -
acetyl-CoA:phosphate acetyltransferase | Phosphate + H+ + Propionyl-CoA <=> CoA + Propionyl phosphate | cytosol | 2.3.1.8 | - | -
ATP:acetate phosphotransferase | ADP + Propionyl phosphate => ATP + H+ + Propionate | cytosol | 2.7.2.1, 2.7.2.15 | - | -
2-oxobutanoate:ferredoxin 2-oxidoreductase (CoA-propanoylating) | CoA + 2-Oxobutyrate + 2 Oxidizedferredoxin <=> CO2 + 2 H+ + Propionyl-CoA + 2 Reducedferredoxin | cytosol | 1.2.7.1, 1.2.7.2 | - | -
Glycerone-phosphate phospho-lyase | Glycerone-phosphate => Phosphate + H+ + 2-Oxopropanal | cytosol | 4.2.3.3 | - | -
Propanoate:CoA ligase (AMP-forming) | PPi + Propionyladenylate => ATP + H+ + Propionate | cytosol | 6.2.1.1, 6.2.1.17 | - | -
Acetoacetyl-CoA:acetate CoA-transferase | Acetate + Acetoacetyl-CoA <=> Acetyl-CoA + Acetoacetate | cytosol | 2.8.3.8 | - | -
Propane-1,2-diol:NAD+ oxidoreductase | NADH + H+ + L-Lactaldehyde => NAD + 1,2-Propanediol | cytosol | 1.1.1.77 | - | -
Propane-1,2-diol hydro-lyase | 1,2-Propanediol => H2O + Propanal | cytosol | 4.2.1.28 | - | -
Propane-1,3-diol:NAD+ 1-oxidoreductase | NADH + H+ + Propanal => NAD + Optal | cytosol | 1.1.1.202 | - | -
Acetyl-CoA:formate C-acetyltransferase | CoA + 2-Oxobutyrate => Formate + Propionyl-CoA | cytosol | 2.3.1.54 | - | -

Subsystem: Propanoate metabolism